Pathway: Phosphonate and phosphinate metabolism - Devosia sp. D6-9
KEGG pathway devd00440
Organism: Devosia sp. D6-9 (Prokaryotes > Bacteria > Alphaproteobacteria > Devosia)
Projected from a reference pathway through KEGG orthologs, so not all of it need apply to this organism.
Only part of this genome's gene assignments is listed here.
Class: Metabolism > Metabolism of other amino acids

## Reactions
  Methylphosphonate => alpha-D-Ribose 1-methylphosphonate 5-triphosphate. ATP + Methylphosphonate <=> alpha-D-Ribose 1-methylphosphonate 5-triphosphate + Adenine (R10185, EC 2.7.8.37). Catalysed by alpha-D-ribose 1-methylphosphonate 5-triphosphate synthase subunit PhnH: phnH (GHV40_02865), phnH (GHV40_06885); alpha-D-ribose 1-methylphosphonate 5-triphosphate synthase subunit PhnG: phnG (GHV40_02870), phnG (GHV40_06880).
